Cardiolipin Biosynthesis CL(10:0/16:0/a-21:0/24:0) (SMP0178277, PW179969)

Organism: Homo sapiens
Category: Metabolic

Description:
Cardiolipin (CL) is an important component of the inner mitochondrial membrane where it constitutes about 20% of the total lipid composition. It is essential for the optimal function of numerous enzymes that are involved in mitochondrial energy metabolism (Wikipedia). Cardiolipin biosynthesis occurs mainly in the mitochondria, but there also exists an alternative synthesis route for CDP-diacylglycerol that takes place in the endoplasmic reticulum. This second route may supplement this pathway. All membrane-localized enzymes are coloured dark green in the image. First, dihydroxyacetone phosphate (or glycerone phosphate) from glycolysis is used by the cytosolic enzyme glycerol-3-phosphate dehydrogenase [NAD(+)] to synthesize sn-glycerol 3-phosphate. Second, the mitochondrial outer membrane enzyme glycerol-3-phosphate acyltransferase esterifies an acyl-group to the sn-1 position of sn-glycerol 3-phosphate to form 1-acyl-sn-glycerol 3-phosphate (lysophosphatidic acid or LPA). Third, the enzyme 1-acyl-sn-glycerol-3-phosphate acyltransferase converts LPA into phosphatidic acid (PA or 1,2-diacyl-sn-glycerol 3-phosphate) by esterifying an acyl-group to the sn-2 position of the glycerol backbone. PA is then transferred to the inner mitochondrial membrane to continue cardiolipin synthesis. Fourth, magnesium-dependent phosphatidate cytidylyltransferase catalyzes the conversion of PA into CDP-diacylglycerol. Fifth, CDP-diacylglycerol--glycerol-3-phosphate 3-phosphatidyltransferase synthesizes phosphatidylglycerophosphate (PGP). Sixth, phosphatidylglycerophosphatase and protein-tyrosine phosphatase dephosphorylates PGP to form phosphatidylglycerol (PG). Last, cardiolipin synthase catalyzes the synthesis of cardiolipin by transferring a phosphatidyl group from a second CDP-diacylglycerol to PG. It requires a divalent metal cation cofactor.

References:
PMID 16678169, PMID 21173190, PMID 22409430, PMID 16460752, PMID 24549054, PMID 7772607, PMID 14702039, PMID 17974005